One subsystem of Path2Models BMID000000142746, a genome-scale metabolic model of Pseudomonas aeruginosa DK2: 1 reaction and 1 gene.
The model assigns no subsystems; reactions are grouped by the KEGG pathway of their KEGG reaction, so a group may be only a fragment of its pathway. Arrows are two-way because the pipeline did not curate directions.

- indole + D-glyceraldehyde 3-phosphate <=> (1S,2R)-1-C-(indol-3-yl)glycerol 3-phosphate(2-) in the intracellular. (1S,2R)-1-C-(indol-3-yl)glycerol 3-phosphate D-glyceraldehyde-3-phosphate-lyase (EC 4.1.2.8, 4.2.1.20), encoded by PADK2_00180.

Subsystem: Benzoxazinoid biosynthesis